One subsystem of AGORA2 Staphylococcus aureus LVP2, a genome-scale metabolic model of Staphylococcus aureus LVP2, version 2.01: 124 reactions and 11 genes.

1. 2-methylpropionyl-ACPmalonyl-[acyl-carrier-protein] C-acyltransferase (decarboxylating), EC 2.3.1.41
   2-methylpropionyl-ACP,isobutyryl-ACP + H+ + Malonyl-[acyl-carrier protein] → 4-methyl-3-oxo-pentanoyl-ACP + acyl carrier protein + CO2  (cytosol)
   Genes: G349_RS0107570 and G349_RS0107565

2. 4-methyl-3-oxo-pentanoyl-ACPNADP+ oxidoreductase, EC 1.1.1.100
   4-methyl-3-oxo-pentanoyl-ACP + H+ + NADPH ⇌ 4-methyl-3-hydroxy-pentanoyl-ACP + NADP+  (cytosol)
   Genes: G349_RS0109720

3. 3-methylbutanoyl-ACPmalonyl-[acyl-carrier-protein] C-acyltransferase (decarboxylating), EC 2.3.1.41
   3-methylbutanoyl-ACP,isovaleryl-ACP + H+ + Malonyl-[acyl-carrier protein] → 5-methyl-3-oxo-hexanoyl-ACP + acyl carrier protein + CO2  (cytosol)
   Genes: G349_RS0107565 and G349_RS0107570

4. 5-methyl-3-oxo-hexanoyl-ACPNADP+ oxidoreductase, EC 1.1.1.100
   5-methyl-3-oxo-hexanoyl-ACP + H+ + NADPH ⇌ 5-methyl-3-hydroxy-hexanoyl-ACP + NADP+  (cytosol)
   Genes: G349_RS0109720

5. 5-methyl-3-hydroxy-hexanoyl-ACP hydro-lyase, EC 4.2.1.59
   5-methyl-3-hydroxy-hexanoyl-ACP → 5-methyl-trans-hex-2-enoyl-ACP + H2O  (cytosol)

6. 5-methyl-trans-hex-2-enoyl-ACPNAD+ oxidoreductase (A-specific), EC 1.3.1.9
   5-methyl-trans-hex-2-enoyl-ACP + H+ + NADH → 5-methyl-hexanoyl-ACP + NAD+  (cytosol)
   Genes: G349_RS0107435

7. 5-methyl-hexanoyl-ACPmalonyl-[acyl-carrier-protein] C-acyltransferase (decarboxylating), EC 2.3.1.41
   5-methyl-hexanoyl-ACP + H+ + Malonyl-[acyl-carrier protein] → 7-methyl-3-oxo-octanoyl-ACP + acyl carrier protein + CO2  (cytosol)
   Genes: G349_RS0107570 and G349_RS0107565

8. 7-methyl-3-oxo-octanoyl-ACPNADP+ oxidoreductase, EC 1.1.1.100
   7-methyl-3-oxo-octanoyl-ACP + H+ + NADPH ⇌ 7-methyl-3-hydroxy-octanoyl-ACP + NADP+  (cytosol)
   Genes: G349_RS0109720

9. 7-methyl-3-hydroxy-octanoyl-ACP hydro-lyase, EC 4.2.1.59
   7-methyl-3-hydroxy-octanoyl-ACP → 7-methyl-trans-oct-2-enoyl-ACP + H2O  (cytosol)

10. 7-methyl-trans-oct-2-enoyl-ACPNAD+ oxidoreductase (A-specific), EC 1.3.1.9
   7-methyl-trans-oct-2-enoyl-ACP + H+ + NADH → 7-methyl-octanoyl-ACP + NAD+  (cytosol)
   Genes: G349_RS0107435

11. 7-methyl-octanoyl-ACPmalonyl-[acyl-carrier-protein] C-acyltransferase (decarboxylating), EC 2.3.1.41
   7-methyl-octanoyl-ACP + H+ + Malonyl-[acyl-carrier protein] → 9-methyl-3-oxo-decanoyl-ACP + acyl carrier protein + CO2  (cytosol)
   Genes: G349_RS0107570 and G349_RS0107565

12. 9-methyl-3-oxo-decanoyl-ACPNADP+ oxidoreductase, EC 1.1.1.100
   9-methyl-3-oxo-decanoyl-ACP + H+ + NADPH ⇌ 9-methyl-3-hydroxy-decanoyl-ACP + NADP+  (cytosol)
   Genes: G349_RS0109720

13. 9-methyl-3-hydroxy-decanoyl-ACP hydro-lyase, EC 4.2.1.59
   9-methyl-3-hydroxy-decanoyl-ACP → 9-methyl-trans-dec-2-enoyl-ACP + H2O  (cytosol)

14. 9-methyl-trans-dec-2-enoyl-ACPNAD+ oxidoreductase (A-specific), EC 1.3.1.9
   9-methyl-trans-dec-2-enoyl-ACP + H+ + NADH → 9-methyl-decanoyl-ACP + NAD+  (cytosol)
   Genes: G349_RS0107435

15. 9-methyl-decanoyl-ACPmalonyl-[acyl-carrier-protein] C-acyltransferase (decarboxylating), EC 2.3.1.41
   9-methyl-decanoyl-ACP + H+ + Malonyl-[acyl-carrier protein] → 11-methyl-3-oxo-dodecanoyl-ACP + acyl carrier protein + CO2  (cytosol)
   Genes: G349_RS0107570 and G349_RS0107565

16. 11-methyl-3-oxo-dodecanoyl-ACPNADP+ oxidoreductase, EC 1.1.1.100
   11-methyl-3-oxo-dodecanoyl-ACP + H+ + NADPH ⇌ 11-methyl-3-hydroxy-dodecanoyl-ACP + NADP+  (cytosol)
   Genes: G349_RS0109720

17. 11-methyl-3-hydroxy-dodecanoyl-ACP hydro-lyase, EC 4.2.1.59
   11-methyl-3-hydroxy-dodecanoyl-ACP → 11-methyl-trans-dodec-2-enoyl-ACP + H2O  (cytosol)

18. 11-methyl-trans-dodec-2-enoyl-ACPNAD+ oxidoreductase (A-specific), EC 1.3.1.9
   11-methyl-trans-dodec-2-enoyl-ACP + H+ + NADH → 11-methyl-dodecanoyl-ACP + NAD+  (cytosol)
   Genes: G349_RS0107435

19. 11-methyl-dodecanoyl-ACPmalonyl-[acyl-carrier-protein] C-acyltransferase (decarboxylating), EC 2.3.1.41
   11-methyl-dodecanoyl-ACP + H+ + Malonyl-[acyl-carrier protein] → 13-methyl-3-oxo-tetra-decanoyl-ACP + acyl carrier protein + CO2  (cytosol)
   Genes: G349_RS0107570 and G349_RS0107565

20. 13-methyl-3-oxo-tetra-decanoyl-ACPNADP+ oxidoreductase, EC 1.1.1.100
   13-methyl-3-oxo-tetra-decanoyl-ACP + H+ + NADPH ⇌ 13-methyl-3-hydroxy-tetra-decanoyl-ACP + NADP+  (cytosol)
   Genes: G349_RS0109720

21. 13-methyl-3-hydroxy-tetra-decanoyl-ACP hydro-lyase, EC 4.2.1.59
   13-methyl-3-hydroxy-tetra-decanoyl-ACP → 13-methyl-trans-tetra-dec-2-enoyl-ACP + H2O  (cytosol)

22. 13-methyl-trans-tetra-dec-2-enoyl-ACPNAD+ oxidoreductase (A-specific), EC 1.3.1.9
   13-methyl-trans-tetra-dec-2-enoyl-ACP + H+ + NADH → 13-methyl-tetra-decanoyl-ACP + NAD+  (cytosol)
   Genes: G349_RS0107435

23. 13-methyl-tetra-decanoyl-ACPmalonyl-[acyl-carrier-protein] C-acyltransferase (decarboxylating), EC 2.3.1.41
   13-methyl-tetra-decanoyl-ACP + H+ + Malonyl-[acyl-carrier protein] → 15-methyl-3-oxo-hexa-decanoyl-ACP + acyl carrier protein + CO2  (cytosol)
   Genes: G349_RS0107570 and G349_RS0107565

24. 15-methyl-3-oxo-hexa-decanoyl-ACPNADP+ oxidoreductase, EC 1.1.1.100
   15-methyl-3-oxo-hexa-decanoyl-ACP + H+ + NADPH ⇌ 15-methyl-3-hydroxy-hexa-decanoyl-ACP + NADP+  (cytosol)
   Genes: G349_RS0109720

25. 15-methyl-3-hydroxy-hexa-decanoyl-ACP hydro-lyase, EC 4.2.1.59
   15-methyl-3-hydroxy-hexa-decanoyl-ACP → 15-methyl-trans-hexa-dec-2-enoyl-ACP + H2O  (cytosol)

26. 15-methyl-trans-hexa-dec-2-enoyl-ACPNAD+ oxidoreductase (A-specific), EC 1.3.1.9
   15-methyl-trans-hexa-dec-2-enoyl-ACP + H+ + NADH → 15-methyl-hexa-decanoyl-ACP + NAD+  (cytosol)
   Genes: G349_RS0107435

27. 4-methyl-3-oxo-hexanoyl-ACPmalonyl-[acyl-carrier-protein] C-acyltransferase (decarboxylating), EC 2.3.1.41
   2-methylbutanoyl-ACP,2-methylbutyryl-ACP + H+ + Malonyl-[acyl-carrier protein] → 4-methyl-3-oxo-hexanoyl-ACP + acyl carrier protein + CO2  (cytosol)
   Genes: G349_RS0107565 and G349_RS0107570

28. 4-methyl-3-oxo-hexanoyl-ACPNADP+ oxidoreductase, EC 1.1.1.100
   4-methyl-3-oxo-hexanoyl-ACP + H+ + NADPH ⇌ 4-methyl-3-hydroxy-hexanoyl-ACP + NADP+  (cytosol)
   Genes: G349_RS0109720

29. 4-methyl-3-hydroxy-hexanoyl-ACP hydro-lyase, EC 4.2.1.59
   4-methyl-3-hydroxy-hexanoyl-ACP → 4-methyl-trans-hex-2-enoyl-ACP + H2O  (cytosol)

30. 4-methyl-trans-hex-2-enoyl-ACPNAD+ oxidoreductase (A-specific), EC 1.3.1.9
   4-methyl-trans-hex-2-enoyl-ACP + H+ + NADH → 4-methyl-hexanoyl-ACP + NAD+  (cytosol)
   Genes: G349_RS0107435

31. 4-methyl-hexanoyl-ACPmalonyl-[acyl-carrier-protein] C-acyltransferase (decarboxylating), EC 2.3.1.41
   4-methyl-hexanoyl-ACP + H+ + Malonyl-[acyl-carrier protein] → 6-methyl-3-oxo-octanoyl-ACP + acyl carrier protein + CO2  (cytosol)
   Genes: G349_RS0107570 and G349_RS0107565

32. 6-methyl-3-oxo-octanoyl-ACPNADP+ oxidoreductase, EC 1.1.1.100
   6-methyl-3-oxo-octanoyl-ACP + H+ + NADPH ⇌ 6-methyl-3-hydroxy-octanoyl-ACP + NADP+  (cytosol)
   Genes: G349_RS0109720

33. 6-methyl-3-hydroxy-octanoyl-ACP hydro-lyase, EC 4.2.1.59
   6-methyl-3-hydroxy-octanoyl-ACP → 6-methyl-trans-oct-2-enoyl-ACP + H2O  (cytosol)

34. 6-methyl-trans-oct-2-enoyl-ACPNAD+ oxidoreductase (A-specific), EC 1.3.1.9
   6-methyl-trans-oct-2-enoyl-ACP + H+ + NADH → 6-methyl-octanoyl-ACP + NAD+  (cytosol)
   Genes: G349_RS0107435

35. 6-methyl-octanoyl-ACPmalonyl-[acyl-carrier-protein] C-acyltransferase (decarboxylating), EC 2.3.1.41
   6-methyl-octanoyl-ACP + H+ + Malonyl-[acyl-carrier protein] → 8-methyl-3-oxo-decanoyl-ACP + acyl carrier protein + CO2  (cytosol)
   Genes: G349_RS0107565 and G349_RS0107570

36. 8-methyl-3-oxo-decanoyl-ACPNADP+ oxidoreductase, EC 1.1.1.100
   8-methyl-3-oxo-decanoyl-ACP + H+ + NADPH ⇌ 8-methyl-3-hydroxy-decanoyl-ACP + NADP+  (cytosol)
   Genes: G349_RS0109720

37. 8-methyl-3-hydroxy-decanoyl-ACP hydro-lyase, EC 4.2.1.59
   8-methyl-3-hydroxy-decanoyl-ACP → 8-methyl-trans-dec-2-enoyl-ACP + H2O  (cytosol)

38. 8-methyl-trans-dec-2-enoyl-ACPNAD+ oxidoreductase (A-specific), EC 1.3.1.9
   8-methyl-trans-dec-2-enoyl-ACP + H+ + NADH → 8-methyl-decanoyl-ACP + NAD+  (cytosol)
   Genes: G349_RS0107435

39. 8-methyl-decanoyl-ACPmalonyl-[acyl-carrier-protein] C-acyltransferase (decarboxylating), EC 2.3.1.41
   8-methyl-decanoyl-ACP + H+ + Malonyl-[acyl-carrier protein] → 10-methyl-3-oxo-dodecanoyl-ACP + acyl carrier protein + CO2  (cytosol)
   Genes: G349_RS0107565 and G349_RS0107570

40. 10-methyl-3-oxo-dodecanoyl-ACPNADP+ oxidoreductase, EC 1.1.1.100
   10-methyl-3-oxo-dodecanoyl-ACP + H+ + NADPH ⇌ 10-methyl-3-hydroxy-dodecanoyl-ACP + NADP+  (cytosol)
   Genes: G349_RS0109720

41. 10-methyl-3-hydroxy-dodecanoyl-ACP hydro-lyase, EC 4.2.1.59
   10-methyl-3-hydroxy-dodecanoyl-ACP → 10-methyl-trans-dodec-2-enoyl-ACP + H2O  (cytosol)

42. 10-methyl-trans-dodec-2-enoyl-ACPNAD+ oxidoreductase (A-specific), EC 1.3.1.9
   10-methyl-trans-dodec-2-enoyl-ACP + H+ + NADH → 10-methyl-dodecanoyl-ACP + NAD+  (cytosol)
   Genes: G349_RS0107435

43. 10-methyl-dodecanoyl-ACPmalonyl-[acyl-carrier-protein] C-acyltransferase (decarboxylating), EC 2.3.1.41
   10-methyl-dodecanoyl-ACP + H+ + Malonyl-[acyl-carrier protein] → 12-methyl-3-oxo-tetra-decanoyl-ACP + acyl carrier protein + CO2  (cytosol)
   Genes: G349_RS0107570 and G349_RS0107565

44. 12-methyl-3-oxo-tetra-decanoyl-ACPNADP+ oxidoreductase, EC 1.1.1.100
   12-methyl-3-oxo-tetra-decanoyl-ACP + H+ + NADPH ⇌ 12-methyl-3-hydroxy-tetra-decanoyl-ACP + NADP+  (cytosol)
   Genes: G349_RS0109720

45. 12-methyl-3-hydroxy-tetra-decanoyl-ACP hydro-lyase, EC 4.2.1.59
   12-methyl-3-hydroxy-tetra-decanoyl-ACP → 12-methyl-trans-tetra-dec-2-enoyl-ACP + H2O  (cytosol)

46. 12-methyl-trans-tetra-dec-2-enoyl-ACPNAD+ oxidoreductase (A-specific), EC 1.3.1.9
   12-methyl-trans-tetra-dec-2-enoyl-ACP + H+ + NADH → 12-methyl-tetra-decanoyl-ACP + NAD+  (cytosol)
   Genes: G349_RS0107435

47. 12-methyl-tetra-decanoyl-ACPmalonyl-[acyl-carrier-protein] C-acyltransferase (decarboxylating), EC 2.3.1.41
   12-methyl-tetra-decanoyl-ACP + H+ + Malonyl-[acyl-carrier protein] → 14-methyl-3-oxo-hexa-decanoyl-ACP + acyl carrier protein + CO2  (cytosol)
   Genes: G349_RS0107570 and G349_RS0107565

48. 14-methyl-3-oxo-hexa-decanoyl-ACPNADP+ oxidoreductase, EC 1.1.1.100
   14-methyl-3-oxo-hexa-decanoyl-ACP + H+ + NADPH ⇌ 14-methyl-3-hydroxy-hexa-decanoyl-ACP + NADP+  (cytosol)
   Genes: G349_RS0109720

49. 14-methyl-3-hydroxy-hexa-decanoyl-ACP hydro-lyase, EC 4.2.1.59
   14-methyl-3-hydroxy-hexa-decanoyl-ACP → 14-methyl-trans-hexa-dec-2-enoyl-ACP + H2O  (cytosol)

50. 14-methyl-trans-hexa-dec-2-enoyl-ACPNAD+ oxidoreductase (A-specific), EC 1.3.1.9
   14-methyl-trans-hexa-dec-2-enoyl-ACP + H+ + NADH → 14-methyl-hexa-decanoyl-ACP + NAD+  (cytosol)
   Genes: G349_RS0107435

51. acyl-CoA dehydrogenase (octanoyl-CoA), reversed, EC 1.3.8.7, 1.3.8.8
   H+ + NADH + trans-Oct-2-enoyl-CoA → NAD+ + Octanoyl-CoA (n-C8:0CoA)  (cytosol)
   Genes: G349_RS0112970 or G349_RS0100990

52. acyl-CoA dehydrogenase (decanoyl-CoA), reversed, EC 1.3.8.7, 1.3.8.8
   trans-Dec-2-enoyl-CoA + H+ + NADH → Decanoyl-CoA (n-C10:0CoA) + NAD+  (cytosol)
   Genes: G349_RS0100990 or G349_RS0112970

53. acyl-CoA dehydrogenase (dodecanoyl-CoA), reversed, EC 1.3.8.7, 1.3.8.8
   trans-Dodec-2-enoyl-CoA + H+ + NADH → Dodecanoyl-CoA (n-C12:0CoA) + NAD+  (cytosol)
   Genes: G349_RS0100990 or G349_RS0112970

54. acyl-CoA dehydrogenase (tetradecanoyl-CoA), reversed, EC 1.3.8.7, 1.3.8.8
   H+ + NADH + trans-Tetradec-2-enoyl-CoA → NAD+ + Tetradecanoyl-CoA (n-C14:0CoA)  (cytosol)
   Genes: G349_RS0112970 or G349_RS0100990

55. acyl-CoA dehydrogenase (hexadecanoyl-CoA), irreversible, EC 1.3.8.7, 1.3.8.8
   H+ + trans-Hexadec-2-enoyl-CoA + NADH → NAD+ + Palmitoyl-CoA (n-C16:0CoA)  (cytosol)
   Genes: G349_RS0100990 or G349_RS0112970

56. 10-methyl-trans-undec-2-enoyl-ACPNAD+ oxidoreductase (A-specific), EC 1.3.1.9
   10-methyl-trans-undec-2-enoyl-ACP + H+ + NADH → 10-methyl-undecanoyl-ACP + NAD+  (cytosol)
   Genes: G349_RS0107435

57. 10-methyl-undecanoyl-ACPmalonyl-[acyl-carrier-protein] C-acyltransferase (decarboxylating), EC 2.3.1.41
   10-methyl-undecanoyl-ACP + H+ + Malonyl-[acyl-carrier protein] → 12-methyl-3-oxo-tridecanoyl-ACP + acyl carrier protein + CO2  (cytosol)
   Genes: G349_RS0107570 and G349_RS0107565

58. 12-methyl-3-oxo-tridecanoyl-ACPNADP+ oxidoreductase, EC 1.1.1.100
   12-methyl-3-oxo-tridecanoyl-ACP + H+ + NADPH ⇌ 12-methyl-3-hydroxy-tridecanoyl-ACP + NADP+  (cytosol)
   Genes: G349_RS0109720

59. 12-methyl-trans-tridec-2-enoyl-ACPNAD+ oxidoreductase (A-specific), EC 1.3.1.9
   12-methyl-trans-tridec-2-enoyl-ACP + H+ + NADH → 12-methyl-tridecanoyl-ACP + NAD+  (cytosol)
   Genes: G349_RS0107435

60. 12-methyl-tridecanoyl-ACPmalonyl-[acyl-carrier-protein] C-acyltransferase (decarboxylating), EC 2.3.1.41
   12-methyl-tridecanoyl-ACP + H+ + Malonyl-[acyl-carrier protein] → 14-methyl-3-oxo-pentadecanoyl-ACP + acyl carrier protein + CO2  (cytosol)
   Genes: G349_RS0107565 and G349_RS0107570

61. 14-methyl-3-oxo-pentadecanoyl-ACPNADP+ oxidoreductase, EC 1.1.1.100
   14-methyl-3-oxo-pentadecanoyl-ACP + H+ + NADPH ⇌ 14-methyl-3-hydroxy-pentadecanoyl-ACP + NADP+  (cytosol)
   Genes: G349_RS0109720

62. 14-methyl-trans-pentadec-2-enoyl-ACPNAD+ oxidoreductase (A-specific), EC 1.3.1.9
   14-methyl-trans-pentadec-2-enoyl-ACP + H+ + NADH → 14-methyl-pentadecanoyl-ACP + NAD+  (cytosol)
   Genes: G349_RS0107435

63. 4-methyl-trans-pent-2-enoyl-ACPNAD+ oxidoreductase (A-specific), EC 1.3.1.9
   4-methyl-trans-pent-2-enoyl-ACP + H+ + NADH → 4-methyl-pentanoyl-ACP + NAD+  (cytosol)
   Genes: G349_RS0107435

64. 4-methyl-pentanoyl-ACPmalonyl-[acyl-carrier-protein] C-acyltransferase (decarboxylating), EC 2.3.1.41
   4-methyl-pentanoyl-ACP + H+ + Malonyl-[acyl-carrier protein] → 6-methyl-3-oxo-heptanoyl-ACP + acyl carrier protein + CO2  (cytosol)
   Genes: G349_RS0107570 and G349_RS0107565

65. 6-methyl-3-oxo-heptanoyl-ACPNADP+ oxidoreductase, EC 1.1.1.100
   6-methyl-3-oxo-heptanoyl-ACP + H+ + NADPH ⇌ 6-methyl-3-hydroxy-heptanoyl-ACP + NADP+  (cytosol)
   Genes: G349_RS0109720

66. 6-methyl-trans-hept-2-enoyl-ACPNAD+ oxidoreductase (A-specific), EC 1.3.1.9
   6-methyl-trans-hept-2-enoyl-ACP + H+ + NADH → 6-methyl-heptanoyl-ACP + NAD+  (cytosol)
   Genes: G349_RS0107435

67. 6-methyl-heptanoyl-ACPmalonyl-[acyl-carrier-protein] C-acyltransferase (decarboxylating), EC 2.3.1.41
   6-methyl-heptanoyl-ACP + H+ + Malonyl-[acyl-carrier protein] → 8-methyl-3-oxo-nonanoyl-ACP + acyl carrier protein + CO2  (cytosol)
   Genes: G349_RS0107570 and G349_RS0107565

68. 8-methyl-3-oxo-nonanoyl-ACPNADP+ oxidoreductase, EC 1.1.1.100
   8-methyl-3-oxo-nonanoyl-ACP + H+ + NADPH ⇌ 8-methyl-3-hydroxy-nonanoyl-ACP + NADP+  (cytosol)
   Genes: G349_RS0109720

69. 8-methyl-trans-non-2-enoyl-ACPNAD+ oxidoreductase (A-specific), EC 1.3.1.9
   8-methyl-trans-non-2-enoyl-ACP + H+ + NADH → 8-methyl-nonanoyl-ACP + NAD+  (cytosol)
   Genes: G349_RS0107435

70. 8-methyl-nonanoyl-ACPmalonyl-[acyl-carrier-protein] C-acyltransferase (decarboxylating), EC 2.3.1.41
   8-methyl-nonanoyl-ACP + H+ + Malonyl-[acyl-carrier protein] → 10-methyl-3-oxo-undecanoyl-ACP + acyl carrier protein + CO2  (cytosol)
   Genes: G349_RS0107570 and G349_RS0107565

71. 10-methyl-3-oxo-undecanoyl-ACPNADP+ oxidoreductase, EC 1.1.1.100
   10-methyl-3-oxo-undecanoyl-ACP + H+ + NADPH ⇌ 10-methyl-3-hydroxy-undecanoyl-ACP + NADP+  (cytosol)
   Genes: G349_RS0109720

72. 2-Methylprop-2-enoyl-CoA (2-Methylbut-2-enoyl-CoA), EC 4.2.1.17
   2-methylcrotonoyl-CoA(4-) + H2O ⇌ (2S,3S)-3-hydroxy-2-methylbutanoyl-CoA(4-)  (cytosol)
   Genes: G349_RS0113245

73. 3-hydroxyacyl-CoA dehydrogenase (2-Methylacetoacetyl-CoA), EC 1.1.1.35
   (2S,3S)-3-hydroxy-2-methylbutanoyl-CoA(4-) + NAD+ ⇌ 2-methylacetoacetyl-CoA(4-) + H+ + NADH  (cytosol)
   Genes: G349_RS0113245 and (G349_RS0113245 or G349_RS0108030)

74. Fatty-Acid- Coenzyme A Ligase (Tetradecanoate), EC 6.2.1.3
   ATP + CoA + tetradecanoate (n-C14:0) → AMP + Diphosphate + Tetradecanoyl-CoA (n-C14:0CoA)  (cytosol)
   Genes: G349_RS0112990 or G349_RS0113255 or G349_RS0101300

75. C160 Fatty Acid Activation, EC 6.2.1.3
   ATP + CoA + Hexadecanoate (n-C16:0) → AMP + Palmitoyl-CoA (n-C16:0CoA) + Diphosphate  (cytosol)
   Genes: G349_RS0101300 or G349_RS0113255 or G349_RS0112990

76. Fatty-Acid- Coenzyme A Ligase (Hexadecenoate)
   ATP + CoA + Hexadecenoate (n-C16:1) ⇌ AMP + Hexadecenoyl-CoA (n-C16:1CoA) + Diphosphate  (cytosol)
   Genes: G349_RS0101300 or G349_RS0113255 or G349_RS0112990

77. C180 Fatty Acid Activation, EC 6.2.1.3
   ATP + CoA + octadecanoate (n-C18:0) → AMP + Diphosphate + Stearoyl-CoA (n-C18:0CoA)  (cytosol)
   Genes: G349_RS0112990 or G349_RS0113255 or G349_RS0101300

78. C181 Fatty Acid Activation, EC 6.2.1.3
   ATP + CoA + octadecenoate (n-C18:1) → AMP + Octadecenoyl-CoA (n-C18:1CoA) + Diphosphate  (cytosol)
   Genes: G349_RS0112990 or G349_RS0113255 or G349_RS0101300

79. fatty-acid--CoA ligase (ANTEISO15), EC 6.2.1.3
   ATP + CoA + Fatty acid (Anteiso-C15:0) ⇌ fa4coa,Anteiso-C15:0 CoA Anteisopentadecanoyl-CoA + AMP + Diphosphate  (cytosol)
   Genes: G349_RS0101300 or G349_RS0112990 or G349_RS0113255

80. fatty-acid--CoA ligase (ANTEISO17), EC 6.2.1.3
   ATP + CoA + Fatty acid (Anteiso-C17:0) ⇌ fa12coa,Anteiso-C17:0 CoA Anteisoheptadecanoyl-CoA + AMP + Diphosphate  (cytosol)
   Genes: G349_RS0112990 or G349_RS0113255 or G349_RS0101300

81. fatty-acid--CoA ligase (ISO14), EC 6.2.1.3
   ATP + CoA + Fatty acid (Iso-C14:0) ⇌ AMP + fa1coa,Iso-C14:0 CoA Isotetradecanoyl-CoA + Diphosphate  (cytosol)
   Genes: G349_RS0113255 or G349_RS0112990 or G349_RS0101300

82. fatty-acid--CoA ligase (ISO15), EC 6.2.1.3
   ATP + CoA + Fatty acid (Iso-C15:0) ⇌ AMP + fa3coa,Iso-C15:0 CoA Isopentadecanoyl-CoA + Diphosphate  (cytosol)
   Genes: G349_RS0101300 or G349_RS0113255 or G349_RS0112990

83. fatty-acid--CoA ligase (ISO16), EC 6.2.1.3
   ATP + CoA + Fatty acid (iso-C16:0) ⇌ AMP + fa6coa,Iso-C16:0 CoA Isohexadecanoyl-CoA + Diphosphate  (cytosol)
   Genes: G349_RS0101300 or G349_RS0112990 or G349_RS0113255

84. fatty-acid--CoA ligase (ISO17), EC 6.2.1.3
   ATP + CoA + Fatty acid (Iso-C17:0) ⇌ AMP + fa11coa, Iso-C17:0 CoA Isoheptadecanoyl-CoA + Diphosphate  (cytosol)
   Genes: G349_RS0101300 or G349_RS0113255 or G349_RS0112990

85. 3-hydroxyacyl-CoA dehydrogenase (acetoacetyl-CoA), EC 1.1.1.35
   Acetoacetyl-CoA + H+ + NADH ⇌ (S)-3-hydroxybutanoyl-CoA(4-) + NAD+  (cytosol)
   Genes: (G349_RS0108030 or G349_RS0113245) and G349_RS0113245

86. 3-hydroxyacyl-CoA dehydrogenase (3-oxohexanoyl-CoA), EC 1.1.1.35
   3-Oxohexanoyl-CoA + H+ + NADH ⇌ (S)-3-Hydroxyhexanoyl-CoA + NAD+  (cytosol)
   Genes: (G349_RS0108030 or G349_RS0113245) and G349_RS0113245

87. 3-hydroxyacyl-CoA dehydrogenase (3-oxooctanoyl-CoA), EC 1.1.1.35
   3-Oxooctanoyl-CoA + H+ + NADH ⇌ (S)-3-Hydroxyoctanoyl-CoA + NAD+  (cytosol)
   Genes: (G349_RS0108030 or G349_RS0113245) and G349_RS0113245

88. 3-hydroxyacyl-CoA dehydrogenase (3-oxodecanoyl-CoA), EC 1.1.1.35
   3-Oxodecanoyl-CoA + H+ + NADH ⇌ (S)-3-Hydroxydecanoyl-CoA + NAD+  (cytosol)
   Genes: (G349_RS0108030 or G349_RS0113245) and G349_RS0113245

89. 3-hydroxyacyl-CoA dehydrogenase (3-oxododecanoyl-CoA), EC 1.1.1.35
   3-Oxododecanoyl-CoA + H+ + NADH ⇌ (S)-3-Hydroxydodecanoyl-CoA + NAD+  (cytosol)
   Genes: G349_RS0113245 and (G349_RS0108030 or G349_RS0113245)

90. 3-hydroxyacyl-CoA dehydrogenase (3-oxotetradecanoyl-CoA), EC 1.1.1.35
   3-Oxotetradecanoyl-CoA + H+ + NADH ⇌ (S)-3-Hydroxytetradecanoyl-CoA + NAD+  (cytosol)
   Genes: (G349_RS0113245 or G349_RS0108030) and G349_RS0113245

91. 3-hydroxyacyl-CoA dehydrogenase (3-oxohexadecanoyl-CoA), EC 1.1.1.35
   3-oxopalmitoyl-CoA(4-) + H+ + NADH ⇌ (S)-3-Hydroxyhexadecanoyl-CoA + NAD+  (cytosol)
   Genes: (G349_RS0108030 or G349_RS0113245) and G349_RS0113245

92. 3-hydroxyadipyl-CoA dehydrogenase (NADH), EC 1.1.1.35
   (3S)-3-Hydroxyadipyl-CoA + NAD+ → H+ + NADH + 3-Oxoadipyl-CoA  (cytosol)
   Genes: G349_RS0113245 and (G349_RS0108030 or G349_RS0113245)

93. beta-ketoacyl-ACP synthase, EC 2.3.1.41
   Acetyl-ACP + H+ + Malonyl-[acyl-carrier protein] → acyl carrier protein + Acetoacetyl-ACP + CO2  (cytosol)
   Genes: G349_RS0107570 and G349_RS0107565

94. 3-oxoacyl-[acyl-carrier-protein] reductase (n-C4:0), EC 1.1.1.100
   Acetoacetyl-ACP + H+ + NADPH ⇌ (3R)-3-Hydroxyacyl-[acyl-carrier protein] + NADP+  (cytosol)
   Genes: G349_RS0109720

95. 3-hydroxyacyl-[acyl-carrier-protein] dehydratase (n-C4:0), EC 4.2.1.59
   (3R)-3-Hydroxyacyl-[acyl-carrier protein] → But-2-enoyl-[acyl-carrier protein] + H2O  (cytosol)

96. enoyl-[acyl-carrier-protein] reductase (NADH) (n-C4:0), EC 1.3.1.9
   But-2-enoyl-[acyl-carrier protein] + H+ + NADH → Butyryl-ACP (n-C4:0ACP) + NAD+  (cytosol)
   Genes: G349_RS0107435

97. 3-oxoacyl-[acyl-carrier-protein] synthase (n-C6:0), EC 2.3.1.41
   Butyryl-ACP (n-C4:0ACP) + H+ + Malonyl-[acyl-carrier protein] → 3-Oxohexanoyl-[acyl-carrier protein] + acyl carrier protein + CO2  (cytosol)
   Genes: G349_RS0107570 and G349_RS0107565

98. 3-oxoacyl-[acyl-carrier-protein] reductase (n-C6:0), EC 1.1.1.100
   3-Oxohexanoyl-[acyl-carrier protein] + H+ + NADPH ⇌ (R)-3-Hydroxyhexanoyl-[acyl-carrier protein] + NADP+  (cytosol)
   Genes: G349_RS0109720

99. 3-hydroxyacyl-[acyl-carrier-protein] dehydratase (n-C6:0), EC 4.2.1.59
   (R)-3-Hydroxyhexanoyl-[acyl-carrier protein] → H2O + trans-Hex-2-enoyl-[acyl-carrier protein]  (cytosol)

100. enoyl-[acyl-carrier-protein] reductase (NADH) (n-C6:0), EC 1.3.1.9
   H+ + NADH + trans-Hex-2-enoyl-[acyl-carrier protein] → Hexanoyl-ACP (n-C6:0ACP) + NAD+  (cytosol)
   Genes: G349_RS0107435

101. 3-oxoacyl-[acyl-carrier-protein] synthase (n-C8:0), EC 2.3.1.41
   H+ + Hexanoyl-ACP (n-C6:0ACP) + Malonyl-[acyl-carrier protein] → 3-Oxooctanoyl-[acyl-carrier protein] + acyl carrier protein + CO2  (cytosol)
   Genes: G349_RS0107570 and G349_RS0107565

102. 3-oxoacyl-[acyl-carrier-protein] reductase (n-C8:0), EC 1.1.1.100
   3-Oxooctanoyl-[acyl-carrier protein] + H+ + NADPH ⇌ (R)-3-Hydroxyoctanoyl-[acyl-carrier protein] + NADP+  (cytosol)
   Genes: G349_RS0109720

103. 3-hydroxyacyl-[acyl-carrier-protein] dehydratase (n-C8:0), EC 4.2.1.59
   (R)-3-Hydroxyoctanoyl-[acyl-carrier protein] → H2O + trans-Oct-2-enoyl-[acyl-carrier protein]  (cytosol)

104. enoyl-[acyl-carrier-protein] reductase (NADH) (n-C8:0), EC 1.3.1.9
   H+ + NADH + trans-Oct-2-enoyl-[acyl-carrier protein] → NAD+ + Octanoyl-ACP (n-C8:0ACP)  (cytosol)
   Genes: G349_RS0107435

105. 3-oxoacyl-[acyl-carrier-protein] synthase (n-C10:0), EC 2.3.1.41
   H+ + Malonyl-[acyl-carrier protein] + Octanoyl-ACP (n-C8:0ACP) → 3-Oxodecanoyl-[acyl-carrier protein] + acyl carrier protein + CO2  (cytosol)
   Genes: G349_RS0107565 and G349_RS0107570

106. 3-oxoacyl-[acyl-carrier-protein] reductase (n-C10:0), EC 1.1.1.100
   3-Oxodecanoyl-[acyl-carrier protein] + H+ + NADPH ⇌ (R)-3-Hydroxydecanoyl-[acyl-carrier protein] + NADP+  (cytosol)
   Genes: G349_RS0109720

107. 3-hydroxyacyl-[acyl-carrier-protein] dehydratase (n-C10:0), EC 4.2.1.59
   (R)-3-Hydroxydecanoyl-[acyl-carrier protein] → H2O + trans-Dec-2-enoyl-[acyl-carrier protein]  (cytosol)

108. enoyl-[acyl-carrier-protein] reductase (NADH) (n-C10:0), EC 1.3.1.9
   H+ + NADH + trans-Dec-2-enoyl-[acyl-carrier protein] → Decanoyl-ACP (n-C10:0ACP) + NAD+  (cytosol)
   Genes: G349_RS0107435

109. 3-oxoacyl-[acyl-carrier-protein] synthase (n-C12:0), EC 2.3.1.41
   Decanoyl-ACP (n-C10:0ACP) + H+ + Malonyl-[acyl-carrier protein] → 3-Oxododecanoyl-[acyl-carrier protein] + acyl carrier protein + CO2  (cytosol)
   Genes: G349_RS0107570 and G349_RS0107565

110. 3-oxoacyl-[acyl-carrier-protein] reductase (n-C12:0), EC 1.1.1.100
   3-Oxododecanoyl-[acyl-carrier protein] + H+ + NADPH ⇌ (R)-3-Hydroxydodecanoyl-[acyl-carrier protein] + NADP+  (cytosol)
   Genes: G349_RS0109720

111. 3-hydroxyacyl-[acyl-carrier-protein] dehydratase (n-C12:0), EC 4.2.1.59
   (R)-3-Hydroxydodecanoyl-[acyl-carrier protein] → H2O + trans-Dodec-2-enoyl-[acyl-carrier protein]  (cytosol)

112. enoyl-[acyl-carrier-protein] reductase (NADH) (n-C12:0), EC 1.3.1.9
   H+ + NADH + trans-Dodec-2-enoyl-[acyl-carrier protein] → Dodecanoyl-ACP (n-C12:0ACP) + NAD+  (cytosol)
   Genes: G349_RS0107435

113. 3-oxoacyl-[acyl-carrier-protein] synthase (n-C14:0), EC 2.3.1.41
   Dodecanoyl-ACP (n-C12:0ACP) + H+ + Malonyl-[acyl-carrier protein] → 3-Oxotetradecanoyl-[acyl-carrier protein] + acyl carrier protein + CO2  (cytosol)
   Genes: G349_RS0107565 and G349_RS0107570

114. 3-oxoacyl-[acyl-carrier-protein] reductase (n-C14:0), EC 1.1.1.100
   3-Oxotetradecanoyl-[acyl-carrier protein] + H+ + NADPH ⇌ (R)-3-Hydroxytetradecanoyl-[acyl-carrier protein] + NADP+  (cytosol)
   Genes: G349_RS0109720

115. 3-hydroxyacyl-[acyl-carrier-protein] dehydratase (n-C14:0), EC 4.2.1.59
   (R)-3-Hydroxytetradecanoyl-[acyl-carrier protein] → H2O + trans-Tetradec-2-enoyl-[acyl-carrier protein]  (cytosol)

116. enoyl-[acyl-carrier-protein] reductase (NADH) (n-C14:0), EC 1.3.1.9
   H+ + NADH + trans-Tetradec-2-enoyl-[acyl-carrier protein] → Myristoyl-ACP (n-C14:0ACP) + NAD+  (cytosol)
   Genes: G349_RS0107435

117. 3-oxoacyl-[acyl-carrier-protein] synthase (n-C16:0), EC 2.3.1.41
   H+ + Malonyl-[acyl-carrier protein] + Myristoyl-ACP (n-C14:0ACP) → 3-Oxohexadecanoyl-[acyl-carrier protein] + acyl carrier protein + CO2  (cytosol)
   Genes: G349_RS0107570 and G349_RS0107565

118. 3-oxoacyl-[acyl-carrier-protein] reductase (n-C16:0), EC 1.1.1.100
   3-Oxohexadecanoyl-[acyl-carrier protein] + H+ + NADPH ⇌ R-3-hydroxypalmitoyl-[acyl-carrier protein] + NADP+  (cytosol)
   Genes: G349_RS0109720

119. 3-hydroxyacyl-[acyl-carrier-protein] dehydratase (n-C16:0), EC 4.2.1.59
   R-3-hydroxypalmitoyl-[acyl-carrier protein] → H2O + trans-Hexadec-2-enoyl-[acyl-carrier protein]  (cytosol)

120. enoyl-[acyl-carrier-protein] reductase (NADH) (n-C16:0), EC 1.3.1.9
   H+ + NADH + trans-Hexadec-2-enoyl-[acyl-carrier protein] → NAD+ + Palmitoyl-ACP (n-C16:0ACP)  (cytosol)
   Genes: G349_RS0107435

121. 3-oxoacyl-[acyl-carrier-protein] synthase (n-C18:0), EC 2.3.1.41
   H+ + Malonyl-[acyl-carrier protein] + Palmitoyl-ACP (n-C16:0ACP) → 3-Oxooctadecanoyl-[acyl-carrier protein] + acyl carrier protein + CO2  (cytosol)
   Genes: G349_RS0107570 and G349_RS0107565

122. 3-oxoacyl-[acyl-carrier-protein] reductase (n-C18:0), EC 1.1.1.100
   3-Oxooctadecanoyl-[acyl-carrier protein] + H+ + NADPH ⇌ (R)-3-Hydroxyoctadecanoyl-[acyl-carrier protein] + NADP+  (cytosol)
   Genes: G349_RS0109720

123. 3-hydroxyacyl-[acyl-carrier-protein] dehydratase (n-C18:0), EC 4.2.1.59
   (R)-3-Hydroxyoctadecanoyl-[acyl-carrier protein] → H2O + trans-octadec-2-enoyl-[acyl-carrier protein]  (cytosol)

124. enoyl-[acyl-carrier-protein] reductase (NADH) (n-C18:0), EC 1.3.1.9
   H+ + NADH + trans-octadec-2-enoyl-[acyl-carrier protein] → NAD+ + Octadecanoyl-ACP (n-C18:0ACP)  (cytosol)
   Genes: G349_RS0107435

Subsystem: Fatty acid synthesis